lane121s003954_shovill (franciscozorrilla/soil_auxo): Glycerophospholipid metabolism
Organism: an organism or community that the file does not name
43 reactions and 9 genes.
The model file names no subsystems; reactions are grouped by the subsystem or pathway that their identifiers have in BiGG, VMH, KEGG or MetaCyc, so a group may be only a fragment of its pathway.

1. 2-acyl-glycerophospho-ethanolamine acyltransferase (n-C16:0) (2AGPEAT160), EC 2.3.1.40
   2-Acyl-sn-glycero-3-phosphoethanolamine (n-C16:0) + ATP + Hexadecanoate (n-C16:0) → AMP + Phosphatidylethanolamine (dihexadecanoyl, n-C16:0) + Diphosphate  (cytosol)
   Genes: contig00010_147

2. 2-acyl-glycerophospho-ethanolamine acyltransferase (n-C18:0) (2AGPEAT180), EC 2.3.1.40
   2-Acyl-sn-glycero-3-phosphoethanolamine (n-C18:0) + ATP + Octadecanoate (n-C18:0) → AMP + Phosphatidylethanolamine (dioctadecanoyl, n-C18:0) + Diphosphate  (cytosol)
   Genes: contig00010_147

3. 2-acyl-glycerophospho-ethanolamine acyltransferase (n-C18:1) (2AGPEAT181)
   2-Acyl-sn-glycero-3-phosphoethanolamine (n-C18:1) + ATP + Octadecenoate (n-C18:1) → AMP + Phosphatidylethanolamine (dioctadec-11-enoyl, n-C18:1) + Diphosphate  (cytosol)
   Genes: contig00010_147

4. 2-acyl-glycerophospho-glycerol acyltransferase (n-C16:0) (2AGPGAT160)
   2-Acyl-sn-glycero-3-phosphoglycerol (n-C16:0) + ATP + Hexadecanoate (n-C16:0) → AMP + Phosphatidylglycerol (dihexadecanoyl, n-C16:0) + Diphosphate  (cytosol)
   Genes: contig00010_147

5. 2-acyl-glycerophospho-glycerol acyltransferase (n-C18:0) (2AGPGAT180)
   2-Acyl-sn-glycero-3-phosphoglycerol (n-C18:0) + ATP + Octadecanoate (n-C18:0) → AMP + Phosphatidylglycerol (dioctadecanoyl, n-C18:0) + Diphosphate  (cytosol)
   Genes: contig00010_147

6. Acyl-(acyl carrier protein):phosphate acyltransferase (C12:0) (ACPPAT120)
   Dodecanoyl-ACP (n-C12:0ACP) + H+ + Phosphate → Acyl carrier protein + Dodecanoly-phosphate (n-C12:0)  (cytosol)
   Genes: contig00001_261

7. Acylphosphatase (C12:0) (APH120)
   Dodecanoly-phosphate (n-C12:0) + H2O → Dodecanoate (n-C12:0) + 2 H+ + Phosphate  (cytosol)
   Genes: contig00027_35

8. 2-acyl-glycerophospho-ethanolamine acyltransferase (n-C12:0) (2AGPEAT120)
   2-Acyl-sn-glycero-3-phosphoethanolamine (n-C12:0) + ATP + Dodecanoate (n-C12:0) → AMP + Phosphatidylethanolamine (didodecanoyl, n-C12:0) + Diphosphate  (cytosol)
   Genes: contig00010_147

9. Acyl-(acyl carrier protein):phosphate acyltransferase (C14:1) (ACPPAT141)
   H+ + Phosphate + Cis-tetradec-7-enoyl-[acyl-carrier protein] (n-C14:1) → Acyl carrier protein + Tetradecanoyl-phosphate (n-C14:1)  (cytosol)
   Genes: contig00001_261

10. Acylphosphatase (C14:1) (APH141)
   H2O + Tetradecanoyl-phosphate (n-C14:1) → 2 H+ + Phosphate + Tetradecenoate (n-C14:1)  (cytosol)
   Genes: contig00027_35

11. 2-acyl-glycerophospho-ethanolamine acyltransferase (n-C14:1) (2AGPEAT141)
   2-Acyl-sn-glycero-3-phosphoethanolamine (n-C14:1) + ATP + Tetradecenoate (n-C14:1) → AMP + Phosphatidylethanolamine (ditetradec-7-enoyl, n-C14:1) + Diphosphate  (cytosol)
   Genes: contig00010_147

12. Acyl-(acyl carrier protein):phosphate acyltransferase (C16:1) (ACPPAT161)
   H+ + Cis-hexadec-9-enoyl-[acyl-carrier protein] (n-C16:1) + Phosphate → Acyl carrier protein + Hexadecanoyl-phosphate (n-C16:1)  (cytosol)
   Genes: contig00001_261

13. Acylphosphatase (C16:1) (APH161)
   H2O + Hexadecanoyl-phosphate (n-C16:1) → 2 H+ + Hexadecenoate (n-C16:1) + Phosphate  (cytosol)
   Genes: contig00027_35

14. 2-acyl-glycerophospho-ethanolamine acyltransferase (n-C16:1) (2AGPEAT161)
   2-Acyl-sn-glycero-3-phosphoethanolamine (n-C16:1) + ATP + Hexadecenoate (n-C16:1) → AMP + Phosphatidylethanolamine (dihexadec-9enoyl, n-C16:1) + Diphosphate  (cytosol)
   Genes: contig00010_147

15. Diacylglycerol kinase (n-C14:0) (DAGK140)
   1,2-Diacyl-sn-glycerol (ditetradecanoyl, n-C14:0) + ATP → ADP + H+ + 1,2-ditetradecanoyl-sn-glycerol 3-phosphate  (cytosol)
   Genes: contig00005_105

16. CDP-diacylglycerol synthetase (n-C14:0) (DASYN140), EC 2.7.7.41
   CTP + H+ + 1,2-ditetradecanoyl-sn-glycerol 3-phosphate → CDP-1,2-ditetradecanoylglycerol + Diphosphate  (cytosol)
   Genes: contig00002_303

17. Phosphatidylglycerol synthase (n-C14:0) (PGSA140)
   CDP-1,2-ditetradecanoylglycerol + Glycerol 3-phosphate → CMP + H+ + Phosphatidylglycerophosphate (ditetradecanoyl, n-C14:0)  (cytosol)

18. Phosphatidylglycerol phosphate phosphatase (n-C14:0) (PGPP140)
   H2O + Phosphatidylglycerophosphate (ditetradecanoyl, n-C14:0) → Phosphatidylglycerol (ditetradecanoyl, n-C14:0) + Phosphate  (cytosol)

19. Diacylglycerol kinase (n-C16:0) (DAGK160), EC 2.7.1.107
   1,2-Diacyl-sn-glycerol (dihexadecanoyl, n-C16:0) + ATP → ADP + H+ + 1,2-dihexadecanoyl-sn-glycerol 3-phosphate  (cytosol)
   Genes: contig00005_105

20. CDP-diacylglycerol synthetase (n-C16:0) (DASYN160), EC 2.7.7.41
   CTP + H+ + 1,2-dihexadecanoyl-sn-glycerol 3-phosphate → CDP-1,2-dihexadecanoylglycerol + Diphosphate  (cytosol)
   Genes: contig00002_303

21. CDPPT160
   CDP-1,2-dihexadecanoylglycerol + Myo-Inositol → CMP + H+ + Phosphatidyl 1D myo inositol  (cytosol)

22. Diacylglycerol kinase (n-C18:0) (DAGK180)
   1,2-Diacyl-sn-glycerol (dioctadecanoyl, n-C18:0) + ATP → ADP + H+ + 1,2-dioctadecanoyl-sn-glycerol 3-phosphate  (cytosol)
   Genes: contig00005_105

23. Diacylglycerol kinase (n-C18:1) (DAGK181)
   1,2-Diacyl-sn-glycerol (dioctadec-11-enoyl, n-C18:1) + ATP → ADP + H+ + 1,2-dioctadec-11-enoyl-sn-glycerol 3-phosphate  (cytosol)
   Genes: contig00005_105

24. CDP-diacylglycerol synthetase (n-C18:1) (DASYN181), EC 2.7.7.41
   CTP + H+ + 1,2-dioctadec-11-enoyl-sn-glycerol 3-phosphate → CDP-1,2-dioctadec-11-enoylglycerol + Diphosphate  (cytosol)
   Genes: contig00002_303

25. Phosphatidylglycerol synthase (n-C18:1) (PGSA181), EC 2.7.8.5
   CDP-1,2-dioctadec-11-enoylglycerol + Glycerol 3-phosphate → CMP + H+ + Phosphatidylglycerophosphate (dioctadec-11-enoyl, n-C18:1)  (cytosol)

26. Phosphatidylglycerol phosphate phosphatase (n-C18:1) (PGPP181), EC 3.1.3.27
   H2O + Phosphatidylglycerophosphate (dioctadec-11-enoyl, n-C18:1) → Phosphatidylglycerol (dioctadec-11-enoyl, n-C18:1) + Phosphate  (cytosol)

27. Glycerophosphodiester phosphodiesterase (Glycerophosphoethanolamine) (GPDDA2), EC 3.1.4.2, 3.1.4.46
   Sn-Glycero-3-phosphoethanolamine + H2O → Ethanolamine + Glycerol 3-phosphate + H+  (cytosol)
   Genes: contig00014_43

28. Glycerol 3 phosphate dehydrogenase  NAD (G3PD1ir), EC 1.1.1.8, 1.1.1.94
   Dihydroxyacetone phosphate + H+ + Nicotinamide adenine dinucleotide - reduced ⇌ Glycerol 3-phosphate + Nicotinamide adenine dinucleotide  (cytosol)
   Genes: contig00010_50

29. Glycerol 3 phosphate dehydrogenase  menaquinone 7 (G3PD4)
   Glycerol 3-phosphate + Menaquinone 7 → Dihydroxyacetone phosphate + Menaquinol 7  (cytosol)
   Genes: contig00013_40

30. Glycerophosphodiester phosphodiesterase (Glycerophosphoglycerol) (GPDDA4), EC 3.1.4.46
   Glycerophosphoglycerol + H2O → Glycerol 3-phosphate + Glycerol + H+  (cytosol)
   Genes: contig00014_43

31. Phosphatidate phosphatase (periplasmic, n-C18:0) (PAPA180pp)
   H2O + 1,2-dioctadecanoyl-sn-glycerol 3-phosphate → 1,2-Diacyl-sn-glycerol (dioctadecanoyl, n-C18:0) + Phosphate  (periplasm)

32. Phospholipase A1 (phosphatidylethanolamine, n-C12:0) (periplasm) (PLIPA1E120pp)
   H2O + Phosphatidylethanolamine (didodecanoyl, n-C12:0) → 2-Acyl-sn-glycero-3-phosphoethanolamine (n-C12:0) + Dodecanoate (n-C12:0) + H+  (periplasm)

33. Phospholipase A1 (phosphatidylethanolamine, n-C14:1) (periplasm) (PLIPA1E141pp)
   H2O + Phosphatidylethanolamine (ditetradec-7-enoyl, n-C14:1) → 2-Acyl-sn-glycero-3-phosphoethanolamine (n-C14:1) + H+ + Tetradecenoate (n-C14:1)  (periplasm)

34. Phospholipase A1 (phosphatidylethanolamine, n-C16:1) (periplasm) (PLIPA1E161pp)
   H2O + Phosphatidylethanolamine (dihexadec-9enoyl, n-C16:1) → 2-Acyl-sn-glycero-3-phosphoethanolamine (n-C16:1) + H+ + Hexadecenoate (n-C16:1)  (periplasm)

35. Phospholipase A1 (phosphatidylethanolamine, n-C18:1) (periplasm) (PLIPA1E181pp)
   H2O + Phosphatidylethanolamine (dioctadec-11-enoyl, n-C18:1) → 2-Acyl-sn-glycero-3-phosphoethanolamine (n-C18:1) + H+ + Octadecenoate (n-C18:1)  (periplasm)

36. Phospholipase A1 (phosphatidylglycerol, n-C16:0) (periplasm) (PLIPA1G160pp)
   H2O + Phosphatidylglycerol (dihexadecanoyl, n-C16:0) → 2-Acyl-sn-glycero-3-phosphoglycerol (n-C16:0) + H+ + Hexadecanoate (n-C16:0)  (periplasm)

37. Phospholipase A1 (phosphatidylglycerol, n-C18:0) (periplasm) (PLIPA1G180pp)
   H2O + Phosphatidylglycerol (dioctadecanoyl, n-C18:0) → 2-Acyl-sn-glycero-3-phosphoglycerol (n-C18:0) + H+ + Octadecanoate (n-C18:0)  (periplasm)

38. Cardiolipin hydrolase (periplasm, n-C14:0) (CLPNH140pp)
   Cardiolipin (tetratetradecanoyl, n-C14:0) + H2O → H+ + 1,2-ditetradecanoyl-sn-glycerol 3-phosphate + Phosphatidylglycerol (ditetradecanoyl, n-C14:0)  (periplasm)

39. Phosphatidate phosphatase (periplasmic, n-C14:0) (PAPA140pp)
   H2O + 1,2-ditetradecanoyl-sn-glycerol 3-phosphate → 1,2-Diacyl-sn-glycerol (ditetradecanoyl, n-C14:0) + Phosphate  (periplasm)

40. Cardiolipin synthase (periplasmic, n-C14:0) (CLPNS140pp)
   2 Phosphatidylglycerol (ditetradecanoyl, n-C14:0) ⇌ Cardiolipin (tetratetradecanoyl, n-C14:0) + Glycerol  (periplasm)
   Genes: contig00008_131

41. Cardiolipin synthase (periplasmic, n-C18:1) (CLPNS181pp)
   2 Phosphatidylglycerol (dioctadec-11-enoyl, n-C18:1) ⇌ Cardiolipin (tetraoctadec-11-enoyl, n-C18:1) + Glycerol  (periplasm)
   Genes: contig00008_131

42. Cardiolipin hydrolase (periplasm, n-C18:1) (CLPNH181pp)
   Cardiolipin (tetraoctadec-11-enoyl, n-C18:1) + H2O → H+ + 1,2-dioctadec-11-enoyl-sn-glycerol 3-phosphate + Phosphatidylglycerol (dioctadec-11-enoyl, n-C18:1)  (periplasm)

43. Phosphatidate phosphatase (periplasmic, n-C18:1) (PAPA181pp)
   H2O + 1,2-dioctadec-11-enoyl-sn-glycerol 3-phosphate → 1,2-Diacyl-sn-glycerol (dioctadec-11-enoyl, n-C18:1) + Phosphate  (periplasm)

Genes: contig00010_147, contig00001_261, contig00027_35, contig00008_131, contig00005_105, contig00002_303, contig00010_50, contig00013_40, contig00014_43